Fatty acid elongation in an organism or community that the file does not name
Subsystem of bin33.mdl (vicru93/Community-scale-metabolic-modelling-in-AD), a genome-scale metabolic model of an organism or community that the file does not name. It holds 6 reactions and 1 gene.
The model file names no subsystems; reactions are grouped by the subsystem or pathway that their identifiers have in BiGG, VMH, KEGG or MetaCyc, so a group may be only a fragment of its pathway.

1. Hexanoyl-CoA:acetyl-CoA C-acyltransferase, EC 2.3.1.16
   CoA + 3-Oxooctanoyl-CoA -> Acetyl-CoA + Hexanoyl-CoA  (cytosol)
   Genes: bin33.fa_assembly.RAST.CDS.1254

2. butanoyl-CoA:acetyl-CoA C-butanoyltransferase, EC 2.3.1.16, 2.3.1.9
   Acetyl-CoA + Butyryl-CoA <-> CoA + 3-Oxohexanoyl-CoA  (cytosol)
   Genes: bin33.fa_assembly.RAST.CDS.1254 or bin33.fa_assembly.RAST.CDS.1254

3. Octanoyl-CoA:acetyl-CoA C-acyltransferase, EC 2.3.1.16
   CoA + 3-Oxodecanoyl-CoA -> Acetyl-CoA + Octanoyl-CoA  (cytosol)
   Genes: bin33.fa_assembly.RAST.CDS.1254

4. myristoyl-CoA:acetylCoA C-myristoyltransferase, EC 2.3.1.16, 2.3.1.155
   CoA + 3-Oxopalmitoyl-CoA -> Acetyl-CoA + Myristoyl-CoA  (cytosol)
   Genes: bin33.fa_assembly.RAST.CDS.1254

5. Decanoyl-CoA:acetyl-CoA C-acyltransferase, EC 2.3.1.16
   CoA + 3-Oxododecanoyl-CoA -> Acetyl-CoA + Decanoyl-CoA  (cytosol)
   Genes: bin33.fa_assembly.RAST.CDS.1254

6. Lauroyl-CoA:acetyl-CoA C-acyltransferase, EC 2.3.1.16
   CoA + 3-Oxotetradecanoyl-CoA -> Acetyl-CoA + Lauroyl-CoA  (cytosol)
   Genes: bin33.fa_assembly.RAST.CDS.1254